Burkholderia.gladioli_4_model (LanCong07/maize): Cofactor and Prosthetic Group Metabolism
Organism: Burkholderia gladioli
3 reactions.
The model file names no subsystems; reactions are grouped by the subsystem or pathway that their identifiers have in BiGG, VMH, KEGG or MetaCyc, so a group may be only a fragment of its pathway.

1. Riboflavin kinase (RBFK_1)
   ATP + Riboflavin C17H20N4O6 → ADP + FMN C17H19N4O9P + H+  (cytosol)

2. FMN adenylyltransferase (FMNAT_1)
   ATP + FMN C17H19N4O9P + H+ → FAD + Diphosphate  (cytosol)

3. Thiazole phosphate synthesis (THZPSN_1)
   ATP + L-Cysteine + 1-deoxy-D-xylulose 5-phosphate + L-Tyrosine → 4-Hydroxy-benzyl alcohol + 4-Methyl-5-(2-phosphoethyl)-thiazole + L-Alanine + AMP + CO2 + H2O + Diphosphate + H+  (cytosol)